One subsystem of allOutput (diCenzo-GC/S_meliloti_pSymA_swapping), a genome-scale metabolic model of an organism or community that the file does not name: 16 reactions and 33 genes.
The model file names no subsystems; reactions are grouped by the subsystem or pathway that their identifiers have in BiGG, VMH, KEGG or MetaCyc, so a group may be only a fragment of its pathway.

- ATP + PRPP → PPi + Phosphoribosyl-ATP in the cytosol. 1-(5-Phospho-D-ribosyl)-ATP:pyrophosphate phosphoribosyl-transferase (EC 2.4.2.17), encoded by (smc00917 and smc00918) or ((smc00917 and smc00918)).
- H2O + Phosphoribosyl-ATP → PPi + Phosphoribosyl-AMP in the cytosol. Phosphoribosyl-ATP pyrophosphohydrolase (EC 3.6.1.31), encoded by (smc02568 and smc01004) or ((smc02568 and smc01004)).
- H2O + Phosphoribosyl-AMP ⇌ phosphoribosylformiminoaicar-phosphate in the cytosol. 1-(5-phospho-D-ribosyl)-AMP 1,6-hydrolase (EC 3.5.4.19), encoded by (smc02568 and smc01004) or ((smc02568 and smc01004)).
- phosphoribosylformiminoaicar-phosphate ⇌ phosphoribulosylformimino-AICAR-phosphate in the cytosol. N-(5'-Phospho-D-ribosylformimino)-5-amino-1- (EC 5.3.1.16), encoded by smc02570 or (smc02570).
- L-Glutamine + phosphoribulosylformimino-AICAR-phosphate → H+ + L-Glutamate + D-erythro-imidazol-glycerol-phosphate + AICAR in the cytosol. Imidazole-glycerol-3-phosphate synthase (EC 2.4.2.-, 4.1.3.-, 4.3.2.10), encoded by (smc02569 and smc02572) or ((smc02569 and smc02572)).
- H2O + N-Formyl-L-glutamate ⇌ L-Glutamate + Formate in the cytosol. N-Formyl-L-glutamate amidohydrolase (EC 3.5.1.68), encoded by Annotated_BL225C.CDS.12560 or ((smb21164) or (Annotated_BL225C.CDS.11237 or Annotated_BL225C.CDS.11222)).
- 2-Oxoglutarate + L-histidinol-phosphate ⇌ L-Glutamate + imidazole acetol-phosphate in the cytosol. 5-Amino-2-oxopentanoate:2-oxoglutarate aminotransferase (EC 2.6.1.9), encoded by (smc03885 and (smc02393 or smc00710 or Annotated_BL225C.CDS.11992)) or ((smc03885 and (smc02393 or smc00710))).
- D-erythro-imidazol-glycerol-phosphate → H2O + imidazole acetol-phosphate in the cytosol. D-erythro-1-(Imidazol-4-yl)glycerol 3-phosphate hydro-lyase (EC 4.2.1.19), encoded by smc02574 or (smc02574).
- H2O + 4-Imidazolone-5-propanoate → N-Formimino-L-glutamate in the cytosol. 4-imidazolone-5-propanoate amidohydrolase (EC 3.5.2.7), encoded by Annotated_BL225C.CDS.12558 or ((smb21166)).
- H2O + N-Formimino-L-glutamate ⇌ NH3 + N-Formyl-L-glutamate in the cytosol. N-Formimino-L-glutamate iminohydrolase (EC 3.5.3.13), encoded by smc00673 or (smc00673).
- 4-Imidazolone-5-propanoate ⇌ H2O + Urocanate in the cytosol. 4,5-Dihydro-4-oxo-5-imidazolepropanoate hydro-lyase (EC 4.2.1.49), encoded by Annotated_BL225C.CDS.12561 or ((smb21163)).
- H2O + L-histidinol-phosphate → H+ + Phosphate + L-Histidinol in the cytosol. L-Histidinol-phosphate phosphohydrolase (EC 3.1.3.15), encoded by (Annotated_BL225C.CDS.11962 or smc04042) or ((smc04042)).
- NAD + L-Histidinol ⇌ NADH + H+ + L-Histidinal in the cytosol. L-Histidinol:NAD+ oxidoreductase (EC 1.1.1.23), encoded by (Annotated_BL225C.CDS.11986 or smc02307) or ((smc02307)).
- NAD + H2O + L-Histidinal → NADH + 2 H+ + L-Histidine in the cytosol. L-Histidinal:NAD+ oxidoreductase (EC 1.1.1.23), encoded by (Annotated_BL225C.CDS.11986 or smc02307) or ((smc02307)).
- L-Histidine → NH3 + Urocanate in the cytosol. L-Histidine ammonia-lyase (EC 4.3.1.3), encoded by (Annotated_BL225C.CDS.12559 or smc00669 or Annotated_BL225C.CDS.12041) or (((smb21165) or smc00669)).
- NAD + H2O + Imidazole acetaldehyde → NADH + 2 H+ + 4-Imidazoleacetate in the cytosol. Imidazole acetaldehyde:NAD+ oxidoreductase (EC 1.2.1.3), encoded by (Annotated_BL225C.CDS.11514 or Annotated_BL225C.CDS.11056) or ((Annotated_BL225C.CDS.4108 or Annotated_BL225C.CDS.4109)).

Subsystem: Histidine metabolism